One subsystem of Path2Models BMID000000140690, a genome-scale metabolic model of Planctomyces limnophilus (strain ATCC 43296 / DSM 3776 / IFAM 1008 / 290): 1 reaction and 1 gene.
The model assigns no subsystems; reactions are grouped by the KEGG pathway of their KEGG reaction, so a group may be only a fragment of its pathway. Arrows are two-way because the pipeline did not curate directions.

reaction | equation | compartment | EC | gene rule | PMID
delta2-isopentenyl-diphosphate:tRNA isopentenyltransferase | Dimethylallyl diphosphate + polynucleotide <-> diphosphate(3-) + tRNA containing 6-isopentenyladenosine | intracellular | 2.5.1.75, 2.5.1.8 | Plim_1559 | -

Subsystem: Zeatin biosynthesis